Miscellaneous in Escherichia coli H397
Subsystem of AGORA2 Escherichia coli H397, a genome-scale metabolic model of Escherichia coli H397, version 2.01. It holds 17 reactions and 33 genes.

- ADP + beta-L-Aldose 1-phosphate <-> ADP-aldose + phosphate in the cytosol. ADP:alpha-D-aldose-1-phosphate adenylyltransferase, encoded by WP_001090357.1.
- Amide + H2O <-> R total + Ammonium in the cytosol. Amide hydrolase, encoded by ESPG_RS02565 or WP_001298411.1.
- 2,3-bisphosphonato-D-glycerate(5-) + ATP + H+ <-> ADP + Cyclic 2,3-bisphospho-D-glycerate + phosphate in the cytosol. cyclic 2,3-diphosphoglycerate synthase, encoded by ESPG_RS07910 or WP_001219247.1.
- L-arginine + Glyceraldehyde 3-phosphate <-> H+ + L-N2-(2-Carboxyethyl)arginine + phosphate in the cytosol. D-Glyceraldehyde 3-phosphate phosphatase, encoded by ESPG_RS05565 or WP_000357259.1.
- CO2 + H2O <-> H+ + Bicarbonate in the cytosol. Carboxylic Acid Dissociation (EC 4.2.1.1), encoded by ESPG_RS12125 or WP_000651600.1.
- Peptidylproline-(Omega=0) <-> Peptidylproline-(Omega=180) in the cytosol. Peptidylproline Cis-Trans-Isomerase (EC 5.2.1.8), encoded by WP_000861334.1.
- tRNA-Containing-N7-Methylguanine + S-Adenosyl-L-homocysteine + H+ <-> tRNA-Guanine + S-Adenosyl-L-methionine in the cytosol. S-Adenosyl-L-Methionine:tRNA Guanine N7-Methyltransferase; (EC 2.1.1.33), encoded by WP_000643690.1.
- Peptide-2-[3-Carboxy-3-(Methylammonio)Propyl]-L-Histidine + S-Adenosyl-L-homocysteine + H+ <-> Peptide-2-(3-Carboxy-3-Aminopropyl)-L-Histidine + S-Adenosyl-L-methionine in the cytosol. S-Adenosyl-L-Methionine:2- (3-Carboxy-3-Aminopropyl)-L-Histidine Methyltransferase (EC 2.1.1.98), encoded by WP_000068706.1.
- N-Substituted-Aminoacyl-tRNA + H2O -> N-Substituted-Amino-Acid + tRNA in the cytosol. Aminoacyl-tRNA Aminoacylhydrolase (EC 3.1.1.29), encoded by ESPG_RS01200.
- 2-Hydroxymethylnaphthalene + NAD+ <-> 2-Naphthaldehyde + H+ + NADH in the cytosol. alcohol:NAD+ oxidoreductase, encoded by WP_001058819.1 or ESPG_RS18560 or WP_000135343.1 or WP_000234743.1 or ESPG_RS10585 or WP_000645197.1 or WP_000737377.1 or ESPG_RS15615 or WP_000061766.1 or ESPG_RS12705 or WP_001362788.1 or ESPG_RS03560 or ESPG_RS17060 or ESPG_RS02140.
- 1-Hydroxymethylnaphthalene + NAD+ <-> 1-Naphthaldehyde + H+ + NADH in the cytosol. alcohol:NAD+ oxidoreductase, encoded by WP_000135343.1 or ESPG_RS18560 or WP_001058819.1 or ESPG_RS10585 or WP_000234743.1 or WP_001362788.1 or WP_000061766.1 or ESPG_RS12705 or ESPG_RS15615 or WP_000737377.1 or WP_000645197.1 or ESPG_RS02140 or ESPG_RS17060 or ESPG_RS03560.
- H2O + Phosphate monoester <-> H+ + alcohol + phosphate in the cytosol. Orthophosphoric-monoester phosphohydrolase (alkaline optimum), encoded by WP_000114251.1.
- NAD+ + Peptide diphthamide <-> H+ + Nicotinamide + Peptide N-(ADP-D-ribosyl)diphthamide in the cytosol. NAD+:peptide-diphthamide N-(ADP-D-ribosyl)transferase, encoded by ESPG_RS11320 or WP_000477811.1.
- Primary alcohol + NAD+ <-> Aldehyde + H+ + NADH in the cytosol. primary_alcohol:NAD+ oxidoreductase, encoded by ESPG_RS10585 or WP_000234743.1 or ESPG_RS18560 or WP_000135343.1 or WP_001058819.1 or ESPG_RS02140 or ESPG_RS17060 or ESPG_RS03560 or WP_000737377.1 or ESPG_RS15615 or WP_001362788.1 or WP_000061766.1 or ESPG_RS12705 or WP_000645197.1.
- [Acetyl-CoA carboxylase] phosphate + H2O <-> [Acetyl-CoA carboxylase] + H+ + phosphate in the cytosol. [Acetyl-CoA carboxylase] phosphate phosphohydrolase, encoded by WP_000482915.1.
- Hydrogen peroxide + methanol -> formaldehyde + 2 H2O in the cytosol. Peroxidase (Multiple Substrates) (EC 1.11.1.21, 1.11.1.6, 1.11.1.7), encoded by (ESPG_RS02495 or ESPG_RS19595) or ESPG_RS02495.
- Secondary alcohol + NAD+ <-> H+ + Ketone + NADH in the cytosol. Secondary_alcohol:NAD+ oxidoreductase, encoded by ESPG_RS10585 or WP_000234743.1 or ESPG_RS18560 or WP_000135343.1 or WP_001058819.1 or ESPG_RS17060 or ESPG_RS02140 or ESPG_RS03560 or ESPG_RS15615 or WP_000737377.1 or ESPG_RS12705 or WP_000061766.1 or WP_001362788.1 or WP_000645197.1.